One subsystem of Holdemania_filiformis_VPI_J1_31B_1_DSM_12042 (opencobra/cobratoolbox), a genome-scale metabolic model of Holdemania filiformis: 11 reactions and 11 genes.

1. adenylsuccinate lyase, EC 4.3.2.2
   N6-(1,2-Dicarboxyethyl)-AMP ⇌ AMP + Fumarate  (cytosol)
   Genes: 545696.5.peg.2769

2. adenylosuccinate lyase, EC 4.3.2.2
   (S)-2-[5-Amino-1-(5-phospho-D-ribosyl)imidazole-4-carboxamido]succinate ⇌ 5-Amino-1-(5-Phospho-D-ribosyl)imidazole-4-carboxamide + Fumarate  (cytosol)
   Genes: 545696.5.peg.2769

3. Phosphoribosylaminoimidazolecarboxamide Formyltransferase, EC 2.1.2.3
   10-Formyltetrahydrofolate + 5-Amino-1-(5-Phospho-D-ribosyl)imidazole-4-carboxamide ⇌ 5-Formamido-1-(5-phospho-D-ribosyl)imidazole-4-carboxamide + 5,6,7,8-Tetrahydrofolate  (cytosol)
   Genes: 545696.5.peg.735

4. IMP Cyclohydrolase, EC 2.1.2.3, 3.5.4.10
   H2O + IMP ⇌ 5-Formamido-1-(5-phospho-D-ribosyl)imidazole-4-carboxamide  (cytosol)
   Genes: 545696.5.peg.3011

5. Glutamine Phosphoribosyldiphosphate Amidotransferase, EC 2.4.2.14
   L-glutamine + H2O + 5-Phospho-alpha-D-ribose 1-diphosphate → L-glutamate(1-) + Diphosphate + 5-Phospho-beta-D-ribosylamine  (cytosol)
   Genes: 545696.5.peg.2768

6. phosphoribosylglycinamide synthetase
   ATP + Glycine + 5-Phospho-beta-D-ribosylamine → ADP + N1-(5-Phospho-D-ribosyl)glycinamide + H+ + phosphate  (cytosol)
   Genes: 545696.5.peg.2599

7. phosphoribosylglycinamide formyltransferase, irreversible
   10-Formyltetrahydrofolate + N1-(5-Phospho-D-ribosyl)glycinamide → N2-Formyl-N1-(5-phospho-D-ribosyl)glycinamide + H+ + 5,6,7,8-Tetrahydrofolate  (cytosol)
   Genes: 545696.5.peg.2598

8. Phosphoribosylformylglycinamidine Synthase, EC 6.3.5.3
   ATP + N2-Formyl-N1-(5-phospho-D-ribosyl)glycinamide + L-glutamine + H2O → ADP + 2-(Formamido)-N1-(5-phospho-D-ribosyl)acetamidine + L-glutamate(1-) + H+ + phosphate  (cytosol)
   Genes: 545696.5.peg.2596

9. phosphoribosylaminoimidazole synthase, EC 6.3.3.1
   ATP + 2-(Formamido)-N1-(5-phospho-D-ribosyl)acetamidine → ADP + 5-amino-1-(5-phospho-D-ribosyl)imidazole + 2 H+ + phosphate  (cytosol)
   Genes: 545696.5.peg.2597

10. Phosphoribosylaminoimidazole carboxylase
   5-amino-1-(5-phospho-D-ribosyl)imidazole + ATP + Bicarbonate → 5-amino-1-(5-phospho-D-ribosyl)imidazole-4-carboxylate + ADP + H+ + phosphate  (cytosol)
   Genes: 545696.5.peg.2595

11. phosphoribosylaminoimidazolesuccinocarboxamide synthase, EC 6.3.2.6
   5-amino-1-(5-phospho-D-ribosyl)imidazole-4-carboxylate + L-aspartate(1-) + ATP → (S)-2-[5-Amino-1-(5-phospho-D-ribosyl)imidazole-4-carboxamido]succinate + ADP + H+ + phosphate  (cytosol)
   Genes: 545696.5.peg.2767 or 545696.5.peg.836

Genes: 545696.5.peg.2769, 545696.5.peg.735, 545696.5.peg.2595, 545696.5.peg.2598, 545696.5.peg.2768, 545696.5.peg.3011, 545696.5.peg.2599, 545696.5.peg.2597, 545696.5.peg.2767, 545696.5.peg.836, 545696.5.peg.2596

Subsystem: Purine synthesis